Path2Models BMID000000142082: One carbon pool by folate
Organism: Nocardia brasiliensis ATCC 700358
25 reactions and 16 genes.
The model assigns no subsystems; reactions are grouped by the KEGG pathway of their KEGG reaction, so a group may be only a fragment of its pathway. Arrows are two-way because the pipeline did not curate directions.

- (6R)-5,10-methylenetetrahydrofolate + dUMP ⇌ dTMP + dihydrofolate(2-) in the intracellular. 5,10-Methylenetetrahydrofolate:dUMP C-methyltransferase (EC 2.1.1.45), encoded by O3I_037800.
- H(+) + NADH(2-) + dihydrofolate(2-) ⇌ (6S)-5,6,7,8-tetrahydrofolate + NAD(+) in the intracellular. 5,6,7,8-tetrahydrofolate:NAD+ oxidoreductase (EC 1.5.1.3), encoded by O3I_037805.
- H(+) + NADH(2-) + folate ⇌ dihydrofolate(2-) + NAD(+) in the intracellular. dihydrofolate:NAD+ oxidoreductase (EC 1.5.1.3), encoded by O3I_037805.
- H(+) + dihydrofolate(2-) + NADPH ⇌ NADP(+) + (6S)-5,6,7,8-tetrahydrofolate in the intracellular. 5,6,7,8-tetrahydrofolate:NADP+ oxidoreductase (EC 1.5.1.3), encoded by O3I_037805.
- H(+) + NADPH + folate ⇌ dihydrofolate(2-) + NADP(+) in the intracellular. dihydrofolate:NADP+ oxidoreductase (EC 1.5.1.3), encoded by O3I_037805.
- H(+) + (6R)-5,10-methylenetetrahydrofolate + NADPH ⇌ 5-methyltetrahydrofolate(2-) + NADP(+) in the intracellular. 5-methyltetrahydrofolate:NADP+ oxidoreductase (EC 1.5.1.20, 1.7.99.5), encoded by O3I_021885.
- H(+) + NADH(2-) + (6R)-5,10-methylenetetrahydrofolate ⇌ 5-methyltetrahydrofolate(2-) + NAD(+) in the intracellular. 5-methyltetrahydrofolate:NAD+ oxidoreductase (EC 1.5.1.20), encoded by O3I_021885.
- L-methionine zwitterion + (6S)-5,6,7,8-tetrahydrofolate ⇌ homocysteine zwitterion + 5-methyltetrahydrofolate(2-) in the intracellular. 5-Methyltetrahydrofolate:L-homocysteine S-methyltransferase (EC 2.1.1.13, 2.1.1.14), encoded by O3I_029180 or O3I_031565 or O3I_039160.
- 2 H(+) + 2 reduced ferredoxin + (6R)-5,10-methylenetetrahydrofolate ⇌ 2 oxidized ferredoxin + 5-methyltetrahydrofolate(2-) in the intracellular. 5-methyltetrahydrofolate:ferredoxin oxidoreductase (EC 1.5.7.1), encoded by O3I_021885.
- 2 H(+) + 2 NADH(2-) + folate ⇌ (6S)-5,6,7,8-tetrahydrofolate + 2 NAD(+) in the intracellular. 5,6,7,8-tetrahydrofolate:NAD+ oxidoreductase (EC 1.5.1.3), encoded by O3I_037805.
- (6R)-5,10-methylenetetrahydrofolate + NAD(+) ⇌ NADH(2-) + (6R)-5,10-methenyltetrahydrofolate in the intracellular. 5,10-methylenetetrahydrofolate:NAD+ oxidoreductase (EC 1.5.1.15, 1.5.1.5), encoded by O3I_027150.
- H2O + N(1)-(5-phospho-D-ribosyl)glycinamide(1-) + (6R)-5,10-methenyltetrahydrofolate ⇌ 2 H(+) + N(2)-formyl-N(1)-(5-phospho-D-ribosyl)glycinamide(2-) + (6S)-5,6,7,8-tetrahydrofolate in the intracellular. R04326 (EC 2.1.2.2), encoded by O3I_037640.
- H(+) + N(2)-formyl-N(1)-(5-phospho-D-ribosyl)glycinamide(2-) + (6S)-5,6,7,8-tetrahydrofolate ⇌ 10-formyltetrahydrofolate(2-) + N(1)-(5-phospho-D-ribosyl)glycinamide(1-) in the intracellular. 10-Formyltetrahydrofolate:5'-phosphoribosylglycinamide formyltransferase (EC 2.1.2.2), encoded by O3I_037640 or O3I_037635.
- 10-formyltetrahydrofolate(2-) + 5-amino-1-(5-phospho-D-ribosyl)imidazole-4-carboxamide(2-) ⇌ 5-formamido-1-(5-phospho-D-ribosyl)imidazole-4-carboxamide(2-) + (6S)-5,6,7,8-tetrahydrofolate in the intracellular. 10-Formyltetrahydrofolate:5'-phosphoribosyl-5-amino-4-imidazolecarboxamide formyltransferase (EC 2.1.2.3), encoded by O3I_037635 or O3I_037640.
- (6R)-5,10-methylenetetrahydrofolate + H2O + glycine ⇌ L-serine + (6S)-5,6,7,8-tetrahydrofolate in the intracellular. 5,10-Methylenetetrahydrofolate:glycine hydroxymethyltransferase (EC 2.1.2.1), encoded by O3I_018435 or O3I_036320 or O3I_011335.
- NH4(+) + dihydrolipoylprotein + (6R)-5,10-methylenetetrahydrofolate ⇌ (6S)-5,6,7,8-tetrahydrofolate + S(8)-aminomethyldihydrolipoylprotein in the intracellular. S-aminomethyldihydrolipoylprotein:(6S)-tetrahydrofolate aminomethyltransferase (ammonia-forming) (EC 2.1.2.10), encoded by O3I_011335 or O3I_018435 or O3I_036320.
- H2O + 10-formyltetrahydrofolate(2-) ⇌ H(+) + formate + (6S)-5,6,7,8-tetrahydrofolate in the intracellular. 10-Formyltetrahydrofolate amidohydrolase (EC 3.5.1.10), encoded by O3I_039030.
- ATP + formate + (6S)-5,6,7,8-tetrahydrofolate ⇌ 10-formyltetrahydrofolate(2-) + ADP + phosphate in the intracellular. Formate:tetrahydrofolate ligase (ADP-forming) (EC 3.5.4.9, 6.3.4.3), encoded by O3I_037635 or O3I_037640.
- H2O + (6R)-5,10-methenyltetrahydrofolate ⇌ H(+) + 10-formyltetrahydrofolate(2-) in the intracellular. 5,10-Methenyltetrahydrofolate 5-hydrolase (decyclizing) (EC 3.5.4.9, 6.3.4.3), encoded by O3I_027150.
- (6S)-5,6,7,8-tetrahydrofolate + N-formylmethionyl-tRNA(fMet) ⇌ 10-formyltetrahydrofolate(2-) + Met-tRNA(Met) in the intracellular. 10-Formyltetrahydrofolate:L-methionyl-tRNA N-formyltransferase (EC 2.1.2.9), encoded by O3I_004305 or O3I_028150.
- 2 H(+) + 2 NADPH + folate ⇌ 2 NADP(+) + (6S)-5,6,7,8-tetrahydrofolate in the intracellular. 5,6,7,8-tetrahydrofolate:NADP+ oxidoreductase (EC 1.5.1.3), encoded by O3I_037805.
- (6R)-5,10-methylenetetrahydrofolate + NADP(+) ⇌ (6R)-5,10-methenyltetrahydrofolate + NADPH in the intracellular. 5,10-methylenetetrahydrofolate:NADP+ oxidoreductase (EC 1.5.1.5), encoded by O3I_027150.
- H(+) + ATP + 5-Formyltetrahydrofolate ⇌ H(+) + (6R)-5,10-methenyltetrahydrofolate + ADP + phosphate in the intracellular. 5-Formyltetrahydrofolate cyclo-ligase (ADP-forming) (EC 6.3.3.2), encoded by O3I_037465.
- H2O + (6R)-5,10-methenyltetrahydrofolate ⇌ H(+) + 5-Formyltetrahydrofolate in the intracellular. S-Aminomethyldihydrolipoylprotein:(6S)-tetrahydrofolate aminomethyltransferase (ammonia-forming) (EC 2.1.2.10), encoded by O3I_011335.
- D-alanine zwitterion + (6R)-5,10-methylenetetrahydrofolate + H2O ⇌ 2-methylserine zwitterion + (6S)-5,6,7,8-tetrahydrofolate in the intracellular. 5,10-Methylenetetrahydrofolate:D-alanine 2-hydroxymethyltransferase (EC 2.1.2.7), encoded by O3I_011335 or O3I_018435 or O3I_036320.